One subsystem of iCN718 strain model 400667.7, a genome-scale metabolic model of Acinetobacter baumannii strain 400667.7: 7 reactions and 13 genes.

- ATP C10H12N5O13P3 + L-Glutamate + Ammonium -> ADP C10H12N5O10P2 + L-Glutamine + H+ + Phosphate in the cytosol. Glutamine synthetase (EC 6.3.1.2), encoded by ABAYE1126 or ABAYE1425.
- 2 ATP C10H12N5O13P3 + L-Glutamine + H2O + Bicarbonate -> 2 ADP C10H12N5O10P2 + Carbamoyl phosphate + L-Glutamate + 2 H+ + Phosphate in the cytosol. Carbamoyl-phosphate synthase (glutamine-hydrolysing) (EC 6.3.5.5), encoded by carB and ABAYE0801.
- ATP C10H12N5O13P3 + L-Glutamate + TRNA (Glu) -> AMP C10H12N5O7P + L-Glutamyl-tRNA(Glu) + Diphosphate in the cytosol. Glutamyl-tRNA synthetase (EC 6.1.1, 6.1.1.17, 6.1.1.24), encoded by ABAYE0277.
- ATP C10H12N5O13P3 + L-Glutamine + L-Glutamyl-tRNA(Gln) + H2O <-> ADP C10H12N5O10P2 + L-Glutaminyl-tRNA(Gln) + L-Glutamate + H+ + Phosphate in the cytosol. Glutamyl-tRNA(Gln) amidotransferase (EC 6.3.5.7), encoded by gatB and ABAYE0698 and ABAYE0699.
- ATP C10H12N5O13P3 + L-Glutamine + TRNA(Gln) -> AMP C10H12N5O7P + L-Glutaminyl-tRNA(Gln) + Diphosphate in the cytosol. Glutaminyl-tRNA synthetase (EC 6.1.1.18), encoded by ABAYE1455.
- L-Glutamine + H2O -> L-Glutamate + Ammonium in the cytosol. Glutaminase (EC 1.4.1.13, 1.4.7.1, 3.5.1.2), encoded by ABAYE2832 or ABAYE2188.
- 2-Oxoglutarate + L-Glutamine + H+ + NADH -> 2 L-Glutamate + NAD+ in the cytosol. Glutamate synthase  NADH2 (EC 1.4.1.14), encoded by ABAYE0298 and ABAYE0299.

Subsystem: Glutamate metabolism